Cardiolipin Biosynthesis CL(16:0/22:6(4Z,7Z,10Z,13Z,16Z,19Z)/20:4(5Z,8Z,11Z,14Z)/14:0) (SMP0208239)

Organism: Homo sapiens
Category: Metabolic

Summary
Cardiolipin (CL) is an important component of the inner mitochondrial membrane where it constitutes about 20% of the total lipid composition. It is essential for the optimal function of numerous enzymes that are involved in mitochondrial energy metabolism (Wikipedia). Cardiolipin biosynthesis occurs mainly in the mitochondria, but there also exists an alternative synthesis route for CDP-diacylglycerol that takes place in the endoplasmic reticulum. This second route may supplement this pathway. All membrane-localized enzymes are coloured dark green in the image. First, dihydroxyacetone phosphate (or glycerone phosphate) from glycolysis is used by the cytosolic enzyme glycerol-3-phosphate dehydrogenase [NAD(+)] to synthesize sn-glycerol 3-phosphate. Second, the mitochondrial outer membrane enzyme glycerol-3-phosphate acyltransferase esterifies an acyl-group to the sn-1 position of sn-glycerol 3-phosphate to form 1-acyl-sn-glycerol 3-phosphate (lysophosphatidic acid or LPA). Third, the enzyme 1-acyl-sn-glycerol-3-phosphate acyltransferase converts LPA into phosphatidic acid (PA or 1,2-diacyl-sn-glycerol 3-phosphate) by esterifying an acyl-group to the sn-2 position of the glycerol backbone. PA is then transferred to the inner mitochondrial membrane to continue cardiolipin synthesis. Fourth, magnesium-dependent phosphatidate cytidylyltransferase catalyzes the conversion of PA into CDP-diacylglycerol. Fifth, CDP-diacylglycerol--glycerol-3-phosphate 3-phosphatidyltransferase synthesizes phosphatidylglycerophosphate (PGP). Sixth, phosphatidylglycerophosphatase and protein-tyrosine phosphatase dephosphorylates PGP to form phosphatidylglycerol (PG). Last, cardiolipin synthase catalyzes the synthesis of cardiolipin by transferring a phosphatidyl group from a second CDP-diacylglycerol to PG. It requires a divalent metal cation cofactor.

Reactions among these elements
1. Dihydroxyacetone phosphate + NADH => Glycerol 3-phosphate + NAD; enzyme: Glycerol-3-phosphate dehydrogenase [NAD(+)], cytoplasmic (GPD1)
2. LysoPA(16:0/0:0) + Docosahexaenoyl-CoA => PA(16:0/22:6(4Z,7Z,10Z,13Z,16Z,19Z)) + Coenzyme A; enzyme: 1-Acyl-sn-glycerol-3-phosphate acyltransferase epsilon (AGPAT5)
3. Cytidine triphosphate + PA(16:0/22:6(4Z,7Z,10Z,13Z,16Z,19Z)) => Pyrophosphate + CDP-DG(16:0/22:6(4Z,7Z,10Z,13Z,16Z,19Z)); enzyme: Phosphatidate cytidylyltransferase 2 (CDS2)
4. CDP-DG(16:0/22:6(4Z,7Z,10Z,13Z,16Z,19Z)) + Glycerol 3-phosphate => PGP(16:0/22:6(4Z,7Z,10Z,13Z,16Z,19Z)) + Cytidine monophosphate; enzyme: CDP-diacylglycerol--glycerol-3-phosphate 3-phosphatidyltransferase, mitochondrial (PGS1)

Proteins
Glycerol-3-phosphate dehydrogenase [NAD(+)], cytoplasmic (GPD1, P21695); 1-Acyl-sn-glycerol-3-phosphate acyltransferase epsilon (AGPAT5, Q9NUQ2); Phosphatidate cytidylyltransferase 2 (CDS2, O95674); CDP-diacylglycerol--glycerol-3-phosphate 3-phosphatidyltransferase, mitochondrial (PGS1, Q32NB8); Phosphatidylglycerophosphatase and protein-tyrosine phosphatase 1 (PTPMT1, Q8WUK0); Cardiolipin synthase (CRLS1, Q9UJA2); Glycerol-3-phosphate acyltransferase

Genes in the diagram
GPAM

Metabolites
CDP-DG(16:0/22:6(4Z,7Z,10Z,13Z,16Z,19Z)); Coenzyme A; Cytidine monophosphate; Cytidine triphosphate; Dihydroxyacetone phosphate; Docosahexaenoyl-CoA; Glycerol 3-phosphate; Hydrogen Ion; LysoPA(16:0/0:0); NAD; NADH; PA(16:0/22:6(4Z,7Z,10Z,13Z,16Z,19Z)); PG(16:0/16:0); PGP(16:0/22:6(4Z,7Z,10Z,13Z,16Z,19Z)); Phosphate; Pyrophosphate; Water

References
PMID 16678169, PMID 21173190, PMID 22409430, PMID 18238778, PMID 16460752, PMID 24549054, PMID 7772607, PMID 14702039, PMID 17974005